Valine, leucine and isoleucine degradation in Streptomyces cattleya (strain ATCC 35852 / DSM 46488 / JCM 4925 / NBRC 14057 / NRRL 8057)
Subsystem of Path2Models BMID000000142284, a genome-scale metabolic model of Streptomyces cattleya (strain ATCC 35852 / DSM 46488 / JCM 4925 / NBRC 14057 / NRRL 8057). It holds 24 reactions and 57 genes.
The model assigns no subsystems; reactions are grouped by the KEGG pathway of their KEGG reaction, so a group may be only a fragment of its pathway. Arrows are two-way because the pipeline did not curate directions.

1. Acetyl-CoA:acetyl-CoA C-acetyltransferase, EC 2.3.1.16, 2.3.1.9
   CoA + acetoacetyl-CoA(4-) <-> 2 acetyl-CoA(4-)  (intracellular)
   Genes: SCATT_07530 or SCATT_14460 or SCATT_20820 or SCATT_34530 or SCATT_42050 or SCATT_50980 or SCATT_56210 or SCATT_p04330
   KEGG R00238

2. (S)-3-hydroxy-3-methylglutaryl-CoA acetoacetate-lyase (acetyl-CoA-forming), EC 4.1.3.4
   acetoacetate + acetyl-CoA(4-) <-> (3S)-3-hydroxy-3-methylglutaryl-CoA(5-)  (intracellular)
   Genes: SCATT_18510 or MetaCyc_GJCM_1864_MONOMER
   KEGG R01360

3. (S)-3-Hydroxy-3-methylglutaryl-CoA hydro-lyase (trans-3-methylglutaconyl-CoA-forming), EC 4.2.1.18
   H2O + 3-methylglutaconyl-CoA <-> (3S)-3-hydroxy-3-methylglutaryl-CoA(5-)  (intracellular)
   KEGG R02085

4. 3-Methylcrotonoyl-CoA:carbon-dioxide ligase (ADP-forming), EC 6.4.1.4
   H(+) + ADP + phosphate + 3-methylglutaconyl-CoA <-> ATP + 3-methylbut-2-enoyl-CoA + bicarbonate  (intracellular)
   Genes: SCATT_18490
   KEGG R04138

5. Propanoyl-CoA:carbon-dioxide ligase (ADP-forming), EC 6.4.1.3
   H(+) + (S)-methylmalonyl-CoA(5-) + ADP + phosphate <-> ATP + bicarbonate + propionyl-CoA(4-)  (intracellular)
   Genes: SCATT_38090 or SCATT_49160
   KEGG R01859

6. (S)-Methylmalonate semialdehyde:NAD+ oxidoreductase (CoA-propanoylating), EC 1.2.1.27
   CoA + NAD(+) + (S)-methylmalonate semialdehyde <-> NADH(2-) + CO(2) + propionyl-CoA(4-)  (intracellular)
   Genes: SCATT_44650
   KEGG R00935

7. R07603, EC 1.2.4.4
   2 H(+) + (S)-3-methyl-2-oxovalerate + Thiamine diphosphate <-> CO(2) + 2-Methyl-1-hydroxybutyl-TPP  (intracellular)
   Genes: SCATT_01230 or SCATT_13010 or SCATT_38010 or SCATT_54220
   KEGG R07603

8. R07604, EC 1.2.4.4
   H(+) + [Dihydrolipoyllysine-residue (2-methylpropanoyl)transferase] S-(2-methylbutanoyl)dihydrolipoyllysine + Thiamine diphosphate <-> 2-Methyl-1-hydroxybutyl-TPP + Enzyme N6-(lipoyl)lysine  (intracellular)
   Genes: SCATT_01230 or SCATT_13010 or SCATT_38010 or SCATT_54220
   KEGG R07604

9. enzyme N6-(dihydrolipoyl)lysine:NAD+ oxidoreductase, EC 1.8.1.4
   H(+) + NADH(2-) + Enzyme N6-(lipoyl)lysine <-> dihydrolipoylprotein + NAD(+)  (intracellular)
   Genes: SCATT_01230 or SCATT_13010 or SCATT_38010 or SCATT_54220 or SCATT_13020 or SCATT_34930 or SCATT_34940 or SCATT_41150 or SCATT_p02480 or SCATT_14820 or SCATT_30370 or SCATT_30380 or SCATT_30390 or SCATT_30490 or SCATT_30500 or SCATT_30510 or SCATT_44180 or SCATT_44190 or SCATT_44200 or SCATT_p02490 or SCATT_p02500
   KEGG R07618

10. (S)-2-methylbutanoyl-CoA:enzyme N6-(dihydrolipoyl)lysine S-(2-methylbutanoyl)transferase, EC 2.3.1.168
   dihydrolipoylprotein + 2-methylbutanoyl-CoA <-> CoA + [Dihydrolipoyllysine-residue (2-methylpropanoyl)transferase] S-(2-methylbutanoyl)dihydrolipoyllysine  (intracellular)
   Genes: SCATT_01230 or SCATT_13010 or SCATT_38010 or SCATT_54220
   KEGG R03174

11. 3-Hydroxy-2-methylpropanoate:NAD+ oxidoreductase, EC 1.1.1.31, 1.1.1.35
   3-hydroxy-2-isobutyrate + NAD(+) <-> H(+) + NADH(2-) + (S)-methylmalonate semialdehyde  (intracellular)
   Genes: SCATT_50990
   KEGG R05066

12. L-3-amino-isobutanoate:2-oxoglutarate aminotransferase, EC 2.6.1.22
   2-oxoglutarate + (S)-3-aminoisobutyric acid zwitterion <-> L-glutamate + (S)-methylmalonate semialdehyde  (intracellular)
   Genes: SCATT_44670 or MetaCyc_GJCM_4514_MONOMER
   KEGG R04188

13. L-Valine:2-oxoglutarate aminotransferase, EC 2.6.1.42, 2.6.1.6
   3-methyl-2-oxobutanoate + L-glutamate <-> L-valine zwitterion + 2-oxoglutarate  (intracellular)
   Genes: SCATT_26820 or SCATT_43430 or SCATT_52770 or SCATT_33470 or SCATT_38520 or MetaCyc_GJCM_2709_MONOMER or MetaCyc_GJCM_4393_MONOMER
   KEGG R01214

14. L-Isoleucine:2-oxoglutarate aminotransferase, EC 2.6.1.42, 2.6.1.67
   2-oxoglutarate + L-isoleucine zwitterion <-> (S)-3-methyl-2-oxovalerate + L-glutamate  (intracellular)
   Genes: SCATT_26820 or SCATT_43430 or SCATT_52770 or MetaCyc_GJCM_2709_MONOMER or MetaCyc_GJCM_4393_MONOMER
   KEGG R02199

15. L-Isoleucine:oxygen oxidoreductase (deaminating), EC 1.4.3.2
   H2O + L-isoleucine zwitterion + dioxygen <-> NH4(+) + hydrogen peroxide + (S)-3-methyl-2-oxovalerate  (intracellular)
   Genes: SCATT_26820 or SCATT_43430 or SCATT_52770
   KEGG R02197

16. L-Valine:NAD+ oxidoreductase(deaminating), EC 1.4.1.23, 1.4.1.9
   H(+) + NADH(2-) + NH4(+) + 3-methyl-2-oxobutanoate <-> L-valine zwitterion + H2O + NAD(+)  (intracellular)
   Genes: SCATT_33470 or SCATT_26820 or SCATT_38520 or SCATT_43430 or SCATT_52770
   KEGG R01434

17. (2S,3S)-3-hydroxy-2-methylbutanoyl-CoA:NAD+ oxidoreductase, EC 1.1.1.178, 1.1.1.35
   H(+) + NADH(2-) + 2-methylacetoacetyl-CoA(4-) <-> (2S,3S)-3-hydroxy-2-methylbutanoyl-CoA(4-) + NAD(+)  (intracellular)
   Genes: SCATT_50990
   KEGG R04203

18. (2S,3S)-3-Hydroxy-2-methylbutanoyl-CoA hydro-liase, EC 4.2.1.17
   H2O + 2-methylbut-2-enoyl-CoA <-> (2S,3S)-3-hydroxy-2-methylbutanoyl-CoA(4-)  (intracellular)
   Genes: SCATT_07560 or SCATT_49140 or SCATT_50990 or SCATT_54490 or SCATT_56180 or SCATT_56240 or SCATT_p09830
   KEGG R04204

19. L-leucine:NAD+ oxidoreductase (deaminating), EC 1.4.1.9
   H(+) + NADH(2-) + NH4(+) + 4-methyl-2-oxopentanoate <-> L-leucine zwitterion + H2O + NAD(+)  (intracellular)
   Genes: SCATT_26820 or SCATT_43430 or SCATT_52770 or MetaCyc_GJCM_5961_MONOMER or MetaCyc_GJCM_465_MONOMER
   KEGG R01088

20. L-Leucine:2-oxoglutarate aminotransferase, EC 2.6.1.42, 2.6.1.6, 2.6.1.67
   4-methyl-2-oxopentanoate + L-glutamate <-> L-leucine zwitterion + 2-oxoglutarate  (intracellular)
   Genes: SCATT_26820 or SCATT_43430 or SCATT_52770 or MetaCyc_GJCM_2709_MONOMER or MetaCyc_GJCM_4393_MONOMER
   KEGG R01090

21. 3-Hydroxyisopentyl-CoA hydro-lyase, EC 4.2.1.17
   H2O + 3-methylbut-2-enoyl-CoA <-> 3-hydroxyisovaleryl-CoA  (intracellular)
   Genes: SCATT_07560 or SCATT_49140 or SCATT_50990 or SCATT_54490 or SCATT_56180 or SCATT_56240 or SCATT_p09830
   KEGG R04137

22. (R)-Methylmalonyl-CoA CoA-carbonylmutase, EC 5.4.99.2
   succinyl-CoA(5-) <-> (R)-methylmalonyl-CoA(5-)  (intracellular)
   Genes: SCATT_36840 or SCATT_37520 or SCATT_42170
   KEGG R00833

23. Methylmalonyl-CoA epimerase, EC 5.1.99.1
   (R)-methylmalonyl-CoA(5-) <-> (S)-methylmalonyl-CoA(5-)  (intracellular)
   Genes: SCATT_42040
   KEGG R02765

24. (S)-3-Hydroxyisobutyryl-CoA hydro-lyase, EC 4.2.1.17
   H2O + methacrylyl-CoA <-> (S)-3-hydroxyisobutyryl-CoA  (intracellular)
   Genes: SCATT_07560 or SCATT_49140 or SCATT_50990 or SCATT_54490 or SCATT_56180 or SCATT_56240 or SCATT_p09830
   KEGG R04224

Genes: SCATT_01230, SCATT_13010, SCATT_38010, SCATT_54220, SCATT_13020, SCATT_34930, SCATT_34940, SCATT_41150, SCATT_p02480, SCATT_14820, SCATT_30370, SCATT_30380, SCATT_30390, SCATT_30490, SCATT_30500, SCATT_30510, SCATT_44180, SCATT_44190, SCATT_44200, SCATT_p02490, SCATT_p02500, SCATT_07530, SCATT_14460, SCATT_20820, SCATT_34530, SCATT_42050, SCATT_50980, SCATT_56210, SCATT_p04330, SCATT_18510, MetaCyc_GJCM_1864_MONOMER, SCATT_18490, SCATT_07560, SCATT_49140, SCATT_50990, SCATT_54490, SCATT_56180, SCATT_56240, SCATT_p09830, SCATT_26820, SCATT_43430, SCATT_52770, SCATT_33470, SCATT_38520, MetaCyc_GJCM_2709_MONOMER, MetaCyc_GJCM_4393_MONOMER, SCATT_36840, SCATT_37520, SCATT_42170, SCATT_42040, SCATT_38090, SCATT_49160, SCATT_44650, SCATT_44670, MetaCyc_GJCM_4514_MONOMER, MetaCyc_GJCM_5961_MONOMER, MetaCyc_GJCM_465_MONOMER